EMBL GEMs Lactobacillus vaccinostercus DSM 20634: Citric Acid Cycle
Organism: Lactobacillus vaccinostercus DSM 20634
9 reactions and 6 genes.
The model file names no subsystems; reactions are grouped by the subsystem or pathway that their identifiers have in BiGG, VMH, KEGG or MetaCyc, so a group may be only a fragment of its pathway.

- CoA + S Succinyldihydrolipoamide → Succinyl-CoA + Dihydrolipoamide in the cytosol. Oxoglutarate dehydrogenase (dihydrolipoamide S-succinyltransferase) (EC 2.3.1.61), no gene assigned.
- ATP + CoA + Succinate ⇌ ADP + Phosphate + Succinyl-CoA in the cytosol. Succinyl-CoA synthetase (ADP-forming) (EC 6.2.1.5), no gene assigned.
- Fumarate + H2O ⇌ L-Malate in the cytosol. Fumarase (EC 4.2.1.2), encoded by WP_057777534.1.
- L-Malate + NAD+ ⇌ H+ + NADH + Oxaloacetate in the cytosol. Malate dehydrogenase (EC 1.1.1.37), encoded by WP_057777720.1 or WP_057780616.1.
- Acetyl-CoA + H2O + Oxaloacetate → Citrate + CoA + H+ in the cytosol. Citrate synthase (EC 2.3.3.3), encoded by WP_057780741.1.
- Citrate ⇌ Isocitrate in the cytosol. Aconitase (EC 4.2.1.3), encoded by WP_057780738.1.
- Cis-Aconitate + H2O ⇌ Isocitrate in the cytosol. Aconitase (half-reaction B, Isocitrate hydro-lyase) (EC 4.2.1.3), encoded by WP_057780738.1.
- Isocitrate + NADP+ ⇌ 2-Oxoglutarate + CO2 + NADPH in the cytosol. Isocitrate dehydrogenase (NADP) (EC 1.1.1.42), encoded by WP_057780744.1.
- Citrate ⇌ Cis-Aconitate + H2O in the cytosol. Aconitase (half-reaction A, Citrate hydro-lyase) (EC 4.2.1.3), encoded by WP_057780738.1.